# Metabolic pathways - Escherichia coli O157:H7 Xuzhou21 (EHEC) (part 9 of 10)
KEGG pathway elx01100
Organism: Escherichia coli O157:H7 Xuzhou21 (EHEC) (Prokaryotes > Bacteria > Enterobacteria > Escherichia)
Genes are placed on KEGG's reference pathway by orthology. The organism may not use every step.

## Further reactions
* Allantoate <=> (S)-Ureidoglycine. Allantoate + H2O <=> (S)-Ureidoglycine + Ammonia + CO2 (R02423, EC 3.5.3.9). Catalysed by allantoate deiminase: CDCO157_0561.
* (S)-Ureidoglycine <=> (S)-Ureidoglycolate. (S)-Ureidoglycine + H2O <=> (S)-Ureidoglycolate + Ammonia (R05554, EC 3.5.3.26). Catalysed by (S)-ureidoglycine aminohydrolase: CDCO157_0560.
* (S)-Ureidoglycolate <=> Urea. (S)-Ureidoglycolate <=> Glyoxylate + Urea (R00776, EC 4.3.2.3). Catalysed by ureidoglycolate lyase: CDCO157_0551.
* Urea <=> HCO3-. Urea + 2 H2O <=> HCO3- + 2 Ammonia (R13420, EC 3.5.1.5). Catalysed by urease subunit alpha: ureC (CDCO157_1267); urease subunit beta: ureB (CDCO157_1266); urease subunit gamma: ureA (CDCO157_1265).
* HCO3- <=> CO2. HCO3- + H+ <=> CO2 + H2O (R10092, EC 4.2.1.1). Catalysed by carbonic anhydrase: CDCO157_0128, CDCO157_0380.
* (S)-Ureidoglycolate <=> Oxalureate. (S)-Ureidoglycolate + NAD+ <=> Oxalureate + NADH + H+ (R02935, EC 1.1.1.350). Catalysed by ureidoglycolate dehydrogenase (NAD+): CDCO157_0562.
* (S)-Ureidoglycolate <=> Oxalureate. (S)-Ureidoglycolate + NADP+ <=> Oxalureate + NADPH + H+ (R02936, EC 1.1.1.154). Catalysed by ureidoglycolate dehydrogenase (NAD+): CDCO157_0562.
* Starch <=> Dextrin. Starch <=> Dextrin + Maltose (R02112, EC 3.2.1.1). Catalysed by alpha-amylase: CDCO157_2464, malS (CDCO157_4191).
* Maltodextrin <=> Maltose. Maltodextrin + H2O <=> Maltose (R11262, EC 3.2.1.1). Catalysed by alpha-amylase: CDCO157_2464, malS.
* Maltose <=> D-Glucose. Maltose + H2O <=> 2 D-Glucose (R00028, EC 3.2.1.20). Catalysed by alpha-glucosidase: CDCO157_0441.
* Maltose <=> D-Glucose. Amylose + n D-Glucose <=> n Maltose (R05196, EC 2.4.1.25). Catalysed by 4-alpha-glucanotransferase: malQ.
* Tetrahydrobiopterin <=> 7,8-Dihydrobiopterin. Tetrahydrobiopterin + NADP+ <=> 7,8-Dihydrobiopterin + NADPH + H+ (R11765, EC 1.5.1.3). Catalysed by dihydrofolate reductase: folA.
* O-Acetyl-L-serine <=> S-Sulfo-L-cysteine. O-Acetyl-L-serine + Thiosulfate <=> S-Sulfo-L-cysteine + Acetate (R03132, EC 2.5.1.144). Catalysed by S-sulfo-L-cysteine synthase (O-acetyl-L-serine-dependent): cysM (CDCO157_3057).
* Naringenin <=> Naringenin 7-O-beta-D-glucoside. Naringenin 7-O-beta-D-glucoside + H2O <=> Naringenin + beta-D-Glucose (R13081, EC 3.2.1.21). Catalysed by beta-glucosidase: CDCO157_2782.
* N-Acetylneuraminate <=> N-Acetyl-D-mannosamine. N-Acetylneuraminate <=> N-Acetyl-D-mannosamine + Pyruvate (R01811, EC 4.1.3.3). Catalysed by N-acetylneuraminate lyase: CDCO157_3839.
* (S)-4-Hydroxymandelonitrile <=> Dhurrin. Dhurrin + H2O <=> (S)-4-Hydroxymandelonitrile + beta-D-Glucose (R10035, EC 3.2.1.21). Catalysed by beta-glucosidase: CDCO157_2782.
* Galactosylceramide <=> Sulfatide. Sulfatide + H2O <=> Galactosylceramide + Sulfate (R04856, EC 3.1.6.1). Catalysed by arylsulfatase: CDCO157_4468.
* Reduced FMN <=> FMN. Reduced FMN + NADP+ <=> FMN + NADPH + H+ (R05706, EC 1.5.1.38). Catalysed by FMN reductase: CDCO157_0996.
* Reduced FMN <=> Prenylated FMNH2. Dimethylallyl phosphate + Reduced FMN <=> Prenylated FMNH2 + Orthophosphate (R11225, EC 2.5.1.129). Catalysed by flavin prenyltransferase: CDCO157_2959, CDCO157_3353.
* L-Ribulose 5-phosphate <=> L-Ribulose. ATP + L-Ribulose <=> ADP + L-Ribulose 5-phosphate (R02439, EC 2.7.1.16). Catalysed by L-ribulokinase: CDCO157_0066.
* S-(Hydroxymethyl)glutathione <=> S-Formylglutathione. S-(Hydroxymethyl)glutathione + NAD+ <=> S-Formylglutathione + NADH + H+ (R06983, EC 1.1.1.284). Catalysed by S-(hydroxymethyl)glutathione dehydrogenase / alcohol dehydrogenase: CDCO157_0399.
* S-Formylglutathione <=> Formate. S-Formylglutathione + H2O <=> Formate + Glutathione (R00527, EC 3.1.2.12). Catalysed by S-formylglutathione hydrolase: CDCO157_0398, CDCO157_2809.
* Trimethylamine <=> Trimethylamine N-oxide. Trimethylamine + 2 Ferricytochrome c + H2O <=> Trimethylamine N-oxide + 2 Ferrocytochrome c + 2 H+ (R02560, EC 1.7.2.3). Catalysed by trimethylamine-N-oxide reductase (cytochrome c): CDCO157_1117; trimethylamine-N-oxide reductase (cytochrome c): CDCO157_2417.
* Molybdoenzyme molybdenum cofactor <=> Guanylyl molybdenum cofactor. Molybdoenzyme molybdenum cofactor + GTP <=> Guanylyl molybdenum cofactor + Diphosphate (R11581, EC 2.7.7.77). Catalysed by molybdenum cofactor guanylyltransferase: mobA (CDCO157_4518).
* Molybdoenzyme molybdenum cofactor <=> Cytidylyl molybdenum cofactor. Molybdoenzyme molybdenum cofactor + CTP <=> Cytidylyl molybdenum cofactor + Diphosphate (R11582, EC 2.7.7.76). Catalysed by molybdenum cofactor cytidylyltransferase: CDCO157_3503.
* Ureidoacrylate <=> Aminoacrylate. Ureidoacrylate + H2O <=> Aminoacrylate + Carbamate (R09980, EC 3.5.1.110). Catalysed by ureidoacrylate peracid hydrolase: CDCO157_1202.
* 5-Oxoproline <=> L-Glutamate. ATP + 5-Oxoproline + 2 H2O <=> ADP + Orthophosphate + L-Glutamate (R00251, EC 3.5.2.9). Catalysed by 5-oxoprolinase (ATP-hydrolysing) subunit A: CDCO157_0718; 5-oxoprolinase (ATP-hydrolysing) subunit B: CDCO157_0716; 5-oxoprolinase (ATP-hydrolysing) subunit C: CDCO157_0717.
* Propanoate <=> Propanoyl-CoA. ATP + Propanoate + CoA <=> AMP + Diphosphate + Propanoyl-CoA (R00925, EC 6.2.1.1, 6.2.1.17). Catalysed by acetyl-CoA synthetase: CDCO157_4735; propionyl-CoA synthetase: prpE (CDCO157_0376).
* Propanoate <=> Propanoyl phosphate. ATP + Propanoate <=> ADP + Propanoyl phosphate (R01353, EC 2.7.2.1, 2.7.2.15). Catalysed by acetate kinase: CDCO157_2944; propionate kinase: CDCO157_3736.
* D-Galactosamine 6-phosphate <=> D-Tagatose 6-phosphate. D-Galactosamine 6-phosphate + H2O <=> D-Tagatose 6-phosphate + Ammonia (R08365, EC 3.5.99.-). Catalysed by D-galactosamine 6-phosphate deaminase/isomerase: CDCO157_3757.
* D-Tagatose 6-phosphate <=> D-Tagatose 1,6-bisphosphate. D-Tagatose 6-phosphate + ATP <=> D-Tagatose 1,6-bisphosphate + ADP (R03236, EC 2.7.1.11). Catalysed by 6-phosphofructokinase 1: pfkA; 6-phosphofructokinase 2: CDCO157_2263.
* D-Tagatose 1,6-bisphosphate <=> D-Glyceraldehyde 3-phosphate. D-Tagatose 1,6-bisphosphate <=> Glycerone phosphate + D-Glyceraldehyde 3-phosphate (R01069, EC 4.1.2.40). Catalysed by tagatose 1,6-diphosphate aldolase GatY/KbaY: gatY (CDCO157_2676), kbaY (CDCO157_3758), gatY (CDCO157_4092); D-tagatose-1,6-bisphosphate aldolase subunit GatZ/KbaZ: CDCO157_2675, CDCO157_3751.
* D-Tagatose 6-phosphate <=> D-Tagatose 1,6-bisphosphate. CTP + D-Tagatose 6-phosphate <=> CDP + D-Tagatose 1,6-bisphosphate (R03237, EC 2.7.1.11). Catalysed by 6-phosphofructokinase 1: pfkA; 6-phosphofructokinase 2: CDCO157_2263.
* D-Tagatose 6-phosphate <=> D-Tagatose 1,6-bisphosphate. UTP + D-Tagatose 6-phosphate <=> UDP + D-Tagatose 1,6-bisphosphate (R03238, EC 2.7.1.11). Catalysed by 6-phosphofructokinase 1: pfkA; 6-phosphofructokinase 2: CDCO157_2263.
* D-Tagatose 6-phosphate <=> D-Tagatose 1,6-bisphosphate. ITP + D-Tagatose 6-phosphate <=> IDP + D-Tagatose 1,6-bisphosphate (R03239, EC 2.7.1.11). Catalysed by 6-phosphofructokinase 1: pfkA; 6-phosphofructokinase 2: CDCO157_2263.
* myo-Inositol 4-phosphate <=> myo-Inositol. myo-Inositol 4-phosphate + H2O <=> myo-Inositol + Orthophosphate (R01186, EC 3.1.3.25). Catalysed by myo-inositol-1(or 4)-monophosphatase: CDCO157_3166.
* Glycerone <=> Glycerone phosphate. Phosphoenolpyruvate + Glycerone <=> Pyruvate + Glycerone phosphate (R01012, EC 2.7.1.121). Catalysed by phosphoenolpyruvate---glycerone phosphotransferase subunit DhaK: CDCO157_1632; phosphoenolpyruvate---glycerone phosphotransferase subunit DhaL: CDCO157_1631; phosphoenolpyruvate---glycerone phosphotransferase subunit DhaM: CDCO157_1630.
* Glycerone <=> Glycerol. Glycerol + NAD+ <=> Glycerone + NADH + H+ (R01034, EC 1.1.1.6). Catalysed by glycerol dehydrogenase: gldA (CDCO157_4615).
* 4-Aminobutyraldehyde <=> 4-Aminobutanoate. 4-Aminobutyraldehyde + NAD+ + H2O <=> 4-Aminobutanoate + NADH + H+ (R02549, EC 1.2.1.19). Catalysed by aminobutyraldehyde dehydrogenase: CDCO157_1893.
* Putrescine <=> N-Acetylputrescine. Acetyl-CoA + Putrescine <=> CoA + N-Acetylputrescine (R01154, EC 2.3.1.57). Catalysed by diamine N-acetyltransferase: CDCO157_2127.
* Putrescine <=> 4-Aminobutyraldehyde. Putrescine + 2-Oxoglutarate <=> 4-Aminobutyraldehyde + L-Glutamate (R01155, EC 2.6.1.82). Catalysed by putrescine aminotransferase: CDCO157_3696.
* 3,4-Dihydroxymandelaldehyde <=> 3,4-Dihydroxyphenylethyleneglycol. 3,4-Dihydroxyphenylethyleneglycol + NAD+ <=> 3,4-Dihydroxymandelaldehyde + NADH + H+ (R04880, EC 1.1.1.1). Catalysed by S-(hydroxymethyl)glutathione dehydrogenase / alcohol dehydrogenase: CDCO157_0399; acetaldehyde dehydrogenase / alcohol dehydrogenase: CDCO157_1670; alcohol dehydrogenase, propanol-preferring: CDCO157_1926; alcohol dehydrogenase: CDCO157_4203.
* Creatinine <=> N-Methylhydantoin. Creatinine + H2O <=> N-Methylhydantoin + Ammonia (R02922, EC 3.5.4.21). Catalysed by cytosine/creatinine deaminase: CDCO157_0378.
* L-Glutamate 5-semialdehyde <=> L-Glutamate. L-Glutamate 5-semialdehyde + NAD+ + H2O <=> L-Glutamate + NADH + H+ (R00245, EC 1.2.1.88). Catalysed by RHH-type transcriptional regulator, proline utilization regulon repressor / proline dehydrogenase / delta 1-pyrroline-5-carboxylate dehydrogenase: putA.
* 3'-Phosphoadenylyl sulfate <=> Adenylyl sulfate. 3'-Phosphoadenylyl sulfate + H2O <=> Adenylyl sulfate + Orthophosphate (R00508, EC 3.1.3.7). Catalysed by 3'(2'), 5'-bisphosphate nucleotidase: CDCO157_4878.
* Galactitol <=> Galactitol 1-phosphate. Galactitol + Protein N(pi)-phospho-L-histidine <=> Galactitol 1-phosphate + Protein histidine (R05570, EC 2.7.1.200). Catalysed by galactitol PTS system EIIA component: CDCO157_2674, CDCO157_4087; galactitol PTS system EIIB component: CDCO157_2673, CDCO157_4088; galactitol PTS system EIIC component: CDCO157_2672, CDCO157_4089.
* Galactitol 1-phosphate <=> D-Tagatose 6-phosphate. Galactitol 1-phosphate + NAD+ <=> D-Tagatose 6-phosphate + NADH + H+ (R05571, EC 1.1.1.251). Catalysed by galactitol-1-phosphate 5-dehydrogenase: CDCO157_2671.
* D-Galactose <=> D-Tagatose (R13545, EC 5.3.1.4). Catalysed by L-arabinose isomerase: CDCO157_0065.
* Lactose <=> alpha-D-Glucose + D-Galactose. Lactose + H2O <=> alpha-D-Glucose + D-Galactose (R01678, EC 3.2.1.23). Catalysed by beta-galactosidase: lacZ (CDCO157_0385); evolved beta-galactosidase subunit alpha: ebgA (CDCO157_3699); evolved beta-galactosidase subunit beta: ebgC (CDCO157_3700).
* Raffinose <=> Sucrose. Raffinose + H2O <=> D-Galactose + Sucrose (R01103, EC 3.2.1.22). Catalysed by alpha-galactosidase: CDCO157_4786.
* Raffinose <=> Melibiose. Raffinose + H2O <=> Melibiose + D-Fructose (R02410, EC 3.2.1.26). Catalysed by beta-fructofuranosidase: CDCO157_3007.
* Melibiose <=> D-Glucose. Melibiose + H2O <=> D-Galactose + D-Glucose (R01101, EC 3.2.1.22). Catalysed by alpha-galactosidase: CDCO157_4786.
* Stachyose <=> D-Gal alpha 1->6D-Gal alpha 1->6D-Glucose. Stachyose + H2O <=> D-Gal alpha 1->6D-Gal alpha 1->6D-Glucose + D-Fructose (R03635, EC 3.2.1.26). Catalysed by beta-fructofuranosidase: CDCO157_3007.
* D-Gal alpha 1->6D-Gal alpha 1->6D-Glucose <=> D-Galactose. D-Gal alpha 1->6D-Gal alpha 1->6D-Glucose + H2O <=> D-Galactose + Melibiose (R05549, EC 3.2.1.22). Catalysed by alpha-galactosidase: CDCO157_4786.
* Raffinose <=> Stachyose. Stachyose + H2O <=> Raffinose + D-Galactose (R03634, EC 3.2.1.22). Catalysed by alpha-galactosidase: CDCO157_4786.
* sn-Glycerol 3-phosphate <=> Glycerone phosphate. sn-Glycerol 3-phosphate + NAD+ <=> Glycerone phosphate + NADH + H+ (R00842, EC 1.1.1.94). Catalysed by glycerol-3-phosphate dehydrogenase (NAD(P)+): gpsA (CDCO157_4223).
* sn-Glycerol 3-phosphate <=> Glycerone phosphate. sn-Glycerol 3-phosphate + NADP+ <=> Glycerone phosphate + NADPH + H+ (R00844, EC 1.1.1.94). Catalysed by glycerol-3-phosphate dehydrogenase (NAD(P)+): gpsA.
* sn-Glycerol 3-phosphate <=> Glycerone phosphate. sn-Glycerol 3-phosphate + FAD <=> Glycerone phosphate + FADH2 (R00848, EC 1.1.5.3). Catalysed by glycerol-3-phosphate dehydrogenase: glpA (CDCO157_2890); glycerol-3-phosphate dehydrogenase subunit C: glpC (CDCO157_2892).
* sn-Glycerol 3-phosphate <=> 1-Acyl-sn-glycerol 3-phosphate. Acyl phosphate + sn-Glycerol 3-phosphate <=> 1-Acyl-sn-glycerol 3-phosphate + Orthophosphate (R12241, EC 2.3.1.275). Catalysed by acyl phosphate:glycerol-3-phosphate acyltransferase: CDCO157_3683.
* 1,2-Diacyl-sn-glycerol <=> Phosphatidate. ATP + 1,2-Diacyl-sn-glycerol <=> ADP + Phosphatidate (R02240, EC 2.7.1.107). Catalysed by diacylglycerol kinase (ATP): CDCO157_1260, CDCO157_4708.
* N-Acetyl-D-glucosamine 6-phosphate <=> D-Glucosamine 6-phosphate. N-Acetyl-D-glucosamine 6-phosphate + H2O <=> D-Glucosamine 6-phosphate + Acetate (R02059, EC 3.5.1.25). Catalysed by N-acetylglucosamine-6-phosphate deacetylase: nagA (CDCO157_0689).
* N-Acetyl-D-glucosamine 6-phosphate <=> N-Acetyl-D-mannosamine 6-phosphate (R02087, EC 5.1.3.9). Catalysed by N-acylglucosamine-6-phosphate 2-epimerase: CDCO157_3837.
* N-Acetyl-D-glucosamine 6-phosphate <=> N-Acetylmuramic acid 6-phosphate. (R)-Lactate + N-Acetyl-D-glucosamine 6-phosphate <=> N-Acetylmuramic acid 6-phosphate + H2O (R08555, EC 4.2.1.126). Catalysed by N-acetylmuramic acid 6-phosphate etherase: murQ (CDCO157_3064).
* Ethylene glycol <=> Glycolaldehyde. Ethylene glycol + NAD+ <=> Glycolaldehyde + NADH + H+ (R01781, EC 1.1.1.77). Catalysed by lactaldehyde reductase: CDCO157_3414.
* Phytic acid <=> Inositol 1,2,3,5,6-pentakisphosphate. Phytic acid + H2O <=> Inositol 1,2,3,5,6-pentakisphosphate + Orthophosphate (R03372, EC 3.1.3.26). Catalysed by 4-phytase / acid phosphatase: CDCO157_1101.
* Lactosylceramide <=> Globotriaosylceramide. H2O + Globotriaosylceramide <=> D-Galactose + Lactosylceramide (R05961, EC 3.2.1.22). Catalysed by alpha-galactosidase: CDCO157_4786.
* 5-Dehydro-4-deoxy-D-glucuronate <=> (4S)-4,6-Dihydroxy-2,5-dioxohexanoate (R04383, EC 5.3.1.17). Catalysed by 4-deoxy-L-threo-5-hexosulose-uronate ketol-isomerase: CDCO157_3455.
* Ethanolamine <=> Acetaldehyde. Ethanolamine <=> Acetaldehyde + Ammonia (R00749, EC 4.3.1.7). Catalysed by ethanolamine ammonia-lyase large subunit: CDCO157_3077; ethanolamine ammonia-lyase small subunit: CDCO157_3076; ethanolamine utilization protein EutA: eutA (CDCO157_3078).
* CDP-diacylglycerol <=> Phosphatidylglycerophosphate. CDP-diacylglycerol + sn-Glycerol 3-phosphate <=> CMP + Phosphatidylglycerophosphate (R01801, EC 2.7.8.5). Catalysed by CDP-diacylglycerol---glycerol-3-phosphate 3-phosphatidyltransferase: CDCO157_2450.
* Cardiolipin <=> Phosphatidylglycerol. 2 Phosphatidylglycerol <=> Cardiolipin + Glycerol (R07390, EC 2.7.8.-). Catalysed by cardiolipin synthase A/B: CDCO157_0845, cls (CDCO157_1678).
* Cardiolipin <=> Phosphatidylglycerol. Phosphatidylglycerol + Phosphatidylethanolamine <=> Cardiolipin + Ethanolamine (R11062, EC 2.7.8.-). Catalysed by cardiolipin synthase C: CDCO157_1360.
* D-Glucose 6-phosphate <=> D-Glucose. ATP + D-Glucose <=> ADP + D-Glucose 6-phosphate (R00299, EC 2.7.1.2). Catalysed by glucokinase: glk.
* D-Glucose 6-phosphate <=> D-Fructose 6-phosphate (R00771, EC 5.3.1.9). Catalysed by glucose-6-phosphate isomerase: pgi.
* Lactosylceramide <=> Glucosylceramide. Lactosylceramide + H2O <=> Glucosylceramide + D-Galactose (R03355, EC 3.2.1.23). Catalysed by beta-galactosidase: lacZ.
* Glutathione <=> Cys-Gly. Glutathione + H2O <=> Cys-Gly + L-Glutamate (R00494, EC 3.4.19.13). Catalysed by gamma-glutamyltranspeptidase / glutathione hydrolase: ggt (CDCO157_4030).
* Cys-Gly <=> Glycine + L-Cysteine. Cys-Gly + H2O <=> L-Cysteine + Glycine (R00899, EC 3.4.11.1, 3.4.11.2, 3.4.13.-). Catalysed by leucyl aminopeptidase: CDCO157_4921; aminopeptidase N: pepN (CDCO157_0991); dipeptidase D: CDCO157_0261.
* Glutathione <=> (5-L-Glutamyl)-L-amino acid. Glutathione + L-Amino acid <=> Cys-Gly + (5-L-Glutamyl)-L-amino acid (R01262, EC 2.3.2.2). Catalysed by gamma-glutamyltranspeptidase / glutathione hydrolase: ggt.
* Glutathione <=> R-S-Glutathione. RX + Glutathione <=> Halide + R-S-Glutathione (R03522, EC 2.5.1.18). Catalysed by glutathione S-transferase: CDCO157_0894, CDCO157_2178, CDCO157_2949.
* R-S-Glutathione <=> R-S-Cysteinylglycine. R-S-Glutathione + H2O <=> R-S-Cysteinylglycine + L-Glutamate (R03916, EC 2.3.2.2). Catalysed by gamma-glutamyltranspeptidase / glutathione hydrolase: ggt.
* R-S-Cysteinylglycine <=> S-Substituted L-cysteine. R-S-Cysteinylglycine + H2O <=> S-Substituted L-cysteine + Glycine (R04951, EC 3.4.11.1, 3.4.11.2, 3.4.13.-). Catalysed by leucyl aminopeptidase: CDCO157_4921; aminopeptidase N: pepN; dipeptidase D: CDCO157_0261.
* Glutathione disulfide <=> Glutathione. 2 Glutathione + NADP+ <=> Glutathione disulfide + NADPH + H+ (R00115, EC 1.8.1.7). Catalysed by glutathione reductase (NADPH): CDCO157_4109.
* Glutathione <=> 5-Oxoproline + Cys-Gly. Glutathione <=> Cys-Gly + 5-Oxoproline (R11861, EC 4.3.2.7). Catalysed by glutathione-specific gamma-glutamylcyclotransferase: CDCO157_1651.
* Glutathione disulfide <=> Glutathione. Hydrogen peroxide + 2 Glutathione <=> Glutathione disulfide + 2 H2O (R00274, EC 1.11.1.9). Catalysed by glutathione peroxidase: btuE (CDCO157_2251).
* L-Fucose <=> L-Fuculose (R03163, EC 5.3.1.25, 5.3.1.3). Catalysed by L-fucose/D-arabinose isomerase: fucI (CDCO157_3417).
* L-Fuculose <=> L-Fuculose 1-phosphate. ATP + L-Fuculose <=> ADP + L-Fuculose 1-phosphate (R03241, EC 2.7.1.51). Catalysed by L-fuculokinase: CDCO157_3418.
* L-Fuculose 1-phosphate <=> Glycerone phosphate. L-Fuculose 1-phosphate <=> Glycerone phosphate + (S)-Lactaldehyde (R02262, EC 4.1.2.17). Catalysed by L-fuculose-phosphate aldolase: CDCO157_3415.
* Pyridoxal <=> Pyridoxal phosphate. Pyridoxal phosphate + H2O <=> Pyridoxal + Orthophosphate (R00173, EC 3.1.3.74). Catalysed by pyridoxal phosphatase: CDCO157_0774; sugar-phosphatase / pyridoxal phosphatase: CDCO157_4494.
* (R)-Malate <=> Pyruvate. (R)-Malate + NAD+ <=> Pyruvate + CO2 + NADH + H+ (R00215, EC 1.1.1.83). Catalysed by tartrate dehydrogenase/decarboxylase / D-malate dehydrogenase: CDCO157_2343.
* (R,R)-Tartaric acid <=> Oxaloacetate. (R,R)-Tartaric acid <=> Oxaloacetate + H2O (R00339, EC 4.2.1.32). Catalysed by L(+)-tartrate dehydratase alpha subunit: CDCO157_3685; L(+)-tartrate dehydratase beta subunit: CDCO157_3686.
* 4-Hydroxy-2-oxoglutarate <=> Glyoxylate. 4-Hydroxy-2-oxoglutarate <=> Pyruvate + Glyoxylate (R00470, EC 4.1.3.42). Catalysed by 2-dehydro-3-deoxyphosphogluconate aldolase / (4S)-4-hydroxy-2-oxoglutarate aldolase: CDCO157_2395.
* L-Asparagine <=> L-Aspartate. ATP + L-Aspartate + Ammonia <=> AMP + Diphosphate + L-Asparagine (R00483, EC 6.3.1.1). Catalysed by aspartate--ammonia ligase: CDCO157_4422.
* L-Asparagine <=> L-Aspartate. L-Asparagine + H2O <=> L-Aspartate + Ammonia (R00485, EC 3.5.1.1). Catalysed by L-asparaginase: ansA (CDCO157_2308), ansB (CDCO157_3584).
* L-Asparagine <=> L-Aspartate. ATP + L-Aspartate + L-Glutamine + H2O <=> AMP + Diphosphate + L-Asparagine + L-Glutamate (R00578, EC 6.3.5.4). Catalysed by asparagine synthase (glutamine-hydrolysing): asnB (CDCO157_0686).
* ITP <=> IDP. ITP + H2O <=> IDP + Orthophosphate (R00719, EC 3.6.1.73). Catalysed by inosine/xanthosine triphosphatase: CDCO157_5036.
* ITP <=> IMP. ITP + H2O <=> IMP + Diphosphate (R00720, EC 3.6.1.66). Catalysed by XTP/dITP diphosphohydrolase: CDCO157_3581; nucleoside triphosphate diphosphatase: mazG.
* ITP <=> IDP. ATP + IDP <=> ADP + ITP (R00722, EC 2.7.4.6). Catalysed by nucleoside-diphosphate kinase: ndk.
* Ethanol <=> Acetaldehyde. Ethanol + NADP+ <=> Acetaldehyde + NADPH + H+ (R00746, EC 1.1.1.2). Catalysed by alcohol/geraniol dehydrogenase (NADP+): CDCO157_4925; alcohol dehydrogenase (NADP+): CDCO157_0368.
* Ethanol <=> Acetaldehyde. Ethanol + NAD+ <=> Acetaldehyde + NADH + H+ (R00754, EC 1.1.1.1). Catalysed by S-(hydroxymethyl)glutathione dehydrogenase / alcohol dehydrogenase: CDCO157_0399; alcohol dehydrogenase: CDCO157_3080; acetaldehyde dehydrogenase / alcohol dehydrogenase: CDCO157_1670; alcohol dehydrogenase, propanol-preferring: CDCO157_1926; alcohol dehydrogenase: CDCO157_4203.
* Maltose 6'-phosphate <=> D-Glucose 6-phosphate. H2O + Maltose 6'-phosphate <=> D-Glucose + D-Glucose 6-phosphate (R00838, EC 3.2.1.122). Catalysed by maltose-6'-phosphate glucosidase: CDCO157_4358.
* D-Sorbitol <=> D-Fructose. D-Sorbitol + NAD+ <=> D-Fructose + NADH + H+ (R00875, EC 1.1.1.14). Catalysed by L-iditol 2-dehydrogenase: CDCO157_2317.
* D-Ribose <=> D-Ribose 5-phosphate. ATP + D-Ribose <=> ADP + D-Ribose 5-phosphate (R01051, EC 2.7.1.15). Catalysed by ribokinase: CDCO157_4430.
* ADP-ribose <=> D-Ribose 5-phosphate. ADP-ribose + H2O <=> AMP + D-Ribose 5-phosphate (R01054, EC 3.6.1.13, 3.6.1.-). Catalysed by ADP-ribose diphosphatase: nudF (CDCO157_3663); ADP compounds hydrolase: nudE (CDCO157_3980).
* Butanal <=> Butanoyl-CoA. Butanal + CoA + NAD+ <=> Butanoyl-CoA + NADH + H+ (R01172, EC 1.2.1.10). Catalysed by acetaldehyde dehydrogenase / alcohol dehydrogenase: CDCO157_1670; acetaldehyde dehydrogenase: CDCO157_0394.
* 2-Oxosuccinamate <=> Oxaloacetate. 2-Oxosuccinamate + H2O <=> Oxaloacetate + Ammonia (R00348, EC 3.5.1.3). Catalysed by omega-amidase: CDCO157_0243.
* Phenyllactate <=> Phenylpyruvate. Phenyllactate + NAD+ <=> Phenylpyruvate + NADH + H+ (R01370, EC 1.1.1.237). Catalysed by hydroxycarboxylate dehydrogenase B: CDCO157_0857.
* Phenyllactate <=> Phenylpyruvate. Phenyllactate + NADP+ <=> Phenylpyruvate + NADPH + H+ (R01371, EC 1.1.1.237). Catalysed by hydroxycarboxylate dehydrogenase B: CDCO157_0857.
* Acyl-[acyl-carrier protein] <=> trans-2,3-Dehydroacyl-[acyl-carrier protein]. Acyl-[acyl-carrier protein] + NADP+ <=> trans-2,3-Dehydroacyl-[acyl-carrier protein] + NADPH + H+ (R01404, EC 1.3.1.10). Catalysed by enoyl-[acyl-carrier protein] reductase I: CDCO157_1781.
* 5-Methylcytosine <=> Thymine. 5-Methylcytosine + H2O <=> Thymine + Ammonia (R01411, EC 3.5.4.1). Catalysed by cytosine/creatinine deaminase: CDCO157_0378.
* D-Xylose <=> D-Xylulose (R01432, EC 5.3.1.5). Catalysed by xylose isomerase: CDCO157_4185.
* Cob(I)alamin <=> Cobamide coenzyme. ATP + Cob(I)alamin <=> Triphosphate + Cobamide coenzyme (R01492, EC 2.5.1.154, 2.5.1.17). Catalysed by ethanolamine utilization cobalamin adenosyltransferase: CDCO157_3086; cob(I)alamin adenosyltransferase: CDCO157_0736, CDCO157_1762.
* Deoxycytidine <=> dCMP. dCMP + H2O <=> Deoxycytidine + Orthophosphate (R01664, EC 3.1.3.5, 3.1.3.89, 3.1.3.-). Catalysed by 5'-nucleotidase: CDCO157_0687; 5'/3'-nucleotidase: surE; 5'-deoxynucleotidase: CDCO157_2939; pyrimidine 5'-nucleotidase: CDCO157_5018; 5'-nucleotidase / UDP-sugar diphosphatase: ushA.
* Butanoic acid <=> Butanoyl-CoA. Butanoyl-CoA + Acetate <=> Butanoic acid + Acetyl-CoA (R01179, EC 2.8.3.8). Catalysed by acetate CoA-transferase: CDCO157_2235.
* Pyridoxal <=> Pyridoxine. Pyridoxine + NADP+ <=> Pyridoxal + NADPH + H+ (R01708, EC 1.1.1.65). Catalysed by pyridoxine 4-dehydrogenase: CDCO157_1852.
* Pyridoxal <=> Pyridoxamine. Pyridoxamine + H2O + Oxygen <=> Pyridoxal + Ammonia + Hydrogen peroxide (R01710, EC 1.4.3.5). Catalysed by pyridoxamine 5'-phosphate oxidase: CDCO157_2181.
* Pyridoxal <=> Pyridoxine. Pyridoxine + Oxygen <=> Pyridoxal + Hydrogen peroxide (R01711, EC 1.4.3.5). Catalysed by pyridoxamine 5'-phosphate oxidase: CDCO157_2181.
* (R)-S-Lactoylglutathione <=> (R)-Lactate. (R)-S-Lactoylglutathione + H2O <=> Glutathione + (R)-Lactate (R01736, EC 3.1.2.6). Catalysed by hydroxyacylglutathione hydrolase: CDCO157_0207, CDCO157_0986.
* 2-Keto-D-gluconic acid <=> D-Gluconic acid. D-Gluconic acid + NADP+ <=> 2-Keto-D-gluconic acid + NADPH + H+ (R01739, EC 1.1.1.215). Catalysed by glyoxylate/hydroxypyruvate/2-ketogluconate reductase: CDCO157_4174.
* O-Acetyl-L-homoserine <=> L-Homoserine. Acetyl-CoA + L-Homoserine <=> CoA + O-Acetyl-L-homoserine (R01776, EC 2.3.1.31). Catalysed by homoserine O-succinyltransferase/O-acetyltransferase: CDCO157_4672.
* Quinate <=> 3-Dehydroquinate. Quinate + NAD+ <=> 3-Dehydroquinate + NADH + H+ (R01872, EC 1.1.1.282). Catalysed by quinate/shikimate dehydrogenase: aroE.
* Glutathionylspermidine <=> Spermidine + Glutathione. ATP + Glutathione + Spermidine <=> ADP + Orthophosphate + Glutathionylspermidine (R01917, EC 6.3.1.8). Catalysed by glutathionylspermidine amidase/synthetase: CDCO157_3616.
* Glutathionylspermidine <=> Spermidine + Glutathione. Glutathionylspermidine + H2O <=> Glutathione + Spermidine (R01918, EC 3.5.1.78). Catalysed by glutathionylspermidine amidase/synthetase: CDCO157_3616.
* O-Acetyl-L-homoserine <=> L-Homocysteine. O-Acetyl-L-homoserine + Thiosulfate + Thioredoxin + H+ <=> L-Homocysteine + Sulfite + Thioredoxin disulfide + Acetate (R02026). Catalysed by cystathionine gamma-synthase: CDCO157_4609.
* Mannitol <=> D-Mannitol 1-phosphate. D-Mannitol 1-phosphate + H2O <=> Mannitol + Orthophosphate (R02167, EC 3.1.3.22). Catalysed by mannitol-1-/sugar-/sorbitol-6-phosphatase: CDCO157_2941; mannitol-1-/sugar-/sorbitol-6-/2-deoxyglucose-6-phosphatase: CDCO157_2267.
* D-Mannitol 1-phosphate <=> D-Fructose 6-phosphate. D-Mannitol 1-phosphate + NAD+ <=> D-Fructose 6-phosphate + NADH + H+ (R00758, EC 1.1.1.17). Catalysed by mannitol-1-phosphate 5-dehydrogenase: CDCO157_4213.
* Propane-1,2-diol <=> (S)-Lactaldehyde. Propane-1,2-diol + NAD+ <=> (S)-Lactaldehyde + NADH + H+ (R02257, EC 1.1.1.77). Catalysed by lactaldehyde reductase: CDCO157_3414.
* (S)-Lactaldehyde <=> (S)-Lactate. (S)-Lactaldehyde + NAD+ + H2O <=> (S)-Lactate + NADH + H+ (R01446, EC 1.2.1.22). Catalysed by lactaldehyde dehydrogenase / glycolaldehyde dehydrogenase: CDCO157_1865.
* (S)-Lactaldehyde <=> Methylglyoxal. (S)-Lactaldehyde + NAD+ <=> Methylglyoxal + NADH + H+ (R10715, EC 1.1.1.6). Catalysed by glycerol dehydrogenase: gldA.
* Nicotinamide-beta-riboside <=> Nicotinamide. Nicotinamide-beta-riboside + Orthophosphate <=> Nicotinamide + alpha-D-Ribose 1-phosphate (R02294, EC 2.4.2.1). Catalysed by purine-nucleoside phosphorylase: deoD.
* Nicotinamide-beta-riboside <=> Nicotinamide D-ribonucleotide. Nicotinamide D-ribonucleotide + H2O <=> Nicotinamide-beta-riboside + Orthophosphate (R02323, EC 3.1.3.5). Catalysed by 5'-nucleotidase: CDCO157_0687; 5'/3'-nucleotidase: surE; 5'-nucleotidase / UDP-sugar diphosphatase: ushA.
* Nicotinamide D-ribonucleotide <=> NAD+. NAD+ + H2O <=> AMP + Nicotinamide D-ribonucleotide (R00103, EC 3.6.1.22, 3.6.1.9). Catalysed by NAD+ diphosphatase: nudC; nucleoside triphosphate diphosphatase: mazG.
* Nicotinamide D-ribonucleotide <=> NAD+. ATP + Nicotinamide D-ribonucleotide <=> Diphosphate + NAD+ (R00137, EC 2.7.7.1, 2.7.7.18). Catalysed by nicotinate-nucleotide adenylyltransferase: nadD; HTH-type transcriptional regulator, transcriptional repressor of NAD biosynthesis genes: CDCO157_5032.
* Nicotinamide-beta-riboside <=> Nicotinamide D-ribonucleotide. ATP + Nicotinamide-beta-riboside <=> ADP + Nicotinamide D-ribonucleotide (R02324, EC 2.7.1.22). Catalysed by HTH-type transcriptional regulator, transcriptional repressor of NAD biosynthesis genes: CDCO157_5032.
